A KEGG organism pathway
Organism: Chromobacterium phragmitis IIBBL 112-1 (Prokaryotes > Bacteria > Betaproteobacteria > Chromobacterium)
Projected from a reference pathway through KEGG orthologs, so not all of it need apply to this organism.

[Genes]
  DK842_13110: RNA pyrophosphohydrolase [K08311; EC 3.6.1.-]
  DK842_16265: ribonuclease E/G [K08300; EC 3.1.26.12]
  DK842_02235: phosphopyruvate hydratase [K01689; EC 4.2.1.11]
  pnp (DK842_14950): polyribonucleotide nucleotidyltransferase [K00962; EC 2.7.7.8]
  DK842_07410: RNA helicase [K11927; EC 5.6.2.7]
  DK842_12555: RNA helicase [K11927; EC 5.6.2.7]
  rnr (DK842_02565): ribonuclease R [K12573; EC 3.1.13.1]
  recQ (DK842_06930): DNA helicase RecQ [K03654; EC 5.6.2.4]
  DK842_22585: transcription termination factor Rho [K03628]
  DK842_15485: molecular chaperone DnaK [K04043]
  groL (DK842_11535): chaperonin GroEL [K04077; EC 5.6.1.7]
  DK842_02665: RNA-binding protein Hfq [K03666]
  ppk1 (DK842_01650): polyphosphate kinase 1 [K00937; EC 2.7.4.1]
  ppk2 (DK842_15855): polyphosphate kinase 2 [K22468; EC 2.7.4.34]
  DK842_15430: polynucleotide adenylyltransferase PcnB [K00970; EC 2.7.7.19]

Name of this pathway: RNA degradation - Chromobacterium phragmitis IIBBL 112-1
KEGG pathway chri03018
Class: Genetic Information Processing > Folding, sorting and degradation
